Vibrio cholerae O395 SEED model (ModelSEED/ProjectNotebooks): Alanine biosynthesis
Organism: Vibrio cholerae O395
3 reactions and 4 genes.

1. L-Valine:pyruvate aminotransferase, EC 2.6.1.66
   Pyruvate + L-Valine ⇌ L-Alanine + 3-Methyl-2-oxobutanoate  (cytosol)
   Genes: peg.3029

2. L-Alanine racemase, EC 5.1.1.1
   L-Alanine ⇌ D-Alanine  (cytosol)
   Genes: peg.1668 or peg.3246

3. L-Valine:2-oxoglutarate aminotransferase, EC 2.6.1.6
   2-Oxoglutarate + L-Valine ⇌ L-Glutamate + 3-Methyl-2-oxobutanoate  (cytosol)
   Genes: peg.3021